Pathway: Biosynthesis of various plant secondary metabolites - Alteromonas sp. 4B03
KEGG pathway alts00999
Organism: Alteromonas sp. 4B03 (Prokaryotes > Bacteria > other Gammaproteobacteria > Alteromonas)
Projected from a reference pathway through KEGG orthologs, so not all of it need apply to this organism.
Only part of this genome's gene assignments is listed here.
Class: Metabolism > Biosynthesis of other secondary metabolites

[Reactions]
* L-Methionine => S-Adenosyl-L-methionine. Orthophosphate + Diphosphate + S-Adenosyl-L-methionine <=> ATP + L-Methionine + H2O (R00177, EC 2.5.1.6). Catalysed by S-adenosylmethionine synthetase: metK (VYL94_03850).
